Ascorbate and aldarate metabolism in an organism or community that the file does not name
Subsystem of Cupriavidus_0 (cgj-tang/MAMBO_MCMC_run), a genome-scale metabolic model of an organism or community that the file does not name. It holds 7 reactions and 5 genes.
The model file names no subsystems; reactions are grouped by the subsystem or pathway that their identifiers have in BiGG, VMH, KEGG or MetaCyc, so a group may be only a fragment of its pathway.

reaction | equation | compartment | EC | gene rule | PMID
D-galactarate hydro-lyase | D-Mucic acid -> H2O + 5-Dehydro-4-deoxy-D-glucarate | cytosol_0 | 4.2.1.42 | kb|g.551.peg.3966 | -
5-Dehydro-4-deoxy-D-glucarate hydro-lyase (decarboxylating) | H+ + 5-Dehydro-4-deoxy-D-glucarate -> H2O + CO2 + 2,5-Dioxopentanoate | cytosol_0 | 4.2.1.41 | kb|g.551.peg.3581 | -
5-Dehydro-4-deoxy-D-glucarate tartronate-semialdehyde-lyase | 5-Dehydro-4-deoxy-D-glucarate <-> Pyruvate + Tartronate semialdehyde | cytosol_0 | 4.1.2.20 | kb|g.551.peg.1676 | -
rxn02346 | Pyruvate + Tartronate semialdehyde <-> 2-Dehydro-3-deoxy-D-glucarate | cytosol_0 | 4.1.2.20 | kb|g.551.peg.1676 | -
D-Glucuronolactone:NAD+ oxidoreductase | 2 H2O + NAD + Glucurone -> NADH + 3 H+ + D-Glucarate | cytosol_0 | 1.2.1.3 | kb|g.551.peg.3805 | -
D-glucarate hydro-lyase | D-Glucarate -> H2O + 2-Dehydro-3-deoxy-D-glucarate | cytosol_0 | 4.2.1.40 | kb|g.551.peg.3612 | -
D-Glucarate hydro-lyase | D-Glucarate -> H2O + 5-Dehydro-4-deoxy-D-glucarate | cytosol_0 | 4.2.1.40 | kb|g.551.peg.3612 | -

Genes: kb|g.551.peg.3581, kb|g.551.peg.1676, kb|g.551.peg.3966, kb|g.551.peg.3805, kb|g.551.peg.3612